Thiomicrospira denitrificans ATCC 33889 (ModelSEED/ProjectNotebooks): Glyoxylate and dicarboxylate metabolism
Organism: Sulfurimonas denitrificans DSM 1251
6 reactions and 5 genes.
The model file names no subsystems; reactions are grouped by the subsystem or pathway that their identifiers have in BiGG, VMH, KEGG or MetaCyc, so a group may be only a fragment of its pathway.

reaction | equation | compartment | EC | gene rule | PMID
rxn00979: glycolaldehyde:NAD+ oxidoreductase | NAD + H2O + Glycolaldehyde ⇌ NADH + 2 H+ + Glycolate | cytosol | 1.2.1.21 | GAP | -
rxn00333: (S)-2-Hydroxy-acid:oxygen 2-oxidoreductase | Glycolate + O2 → Glyoxalate + H2O2 | cytosol | 1.1.3.15 | peg_1468 | -
rxn00336: Isocitrate glyoxylate-lyase | Isocitrate ⇌ Glyoxalate + Succinate | cytosol | 4.1.3.1 | GAP | -
rxn00691: 10-Formyltetrahydrofolate amidohydrolase | H2O + 10-Formyltetrahydrofolate → Formate + H+ + Tetrahydrofolate | cytosol | 3.5.1.10 | peg_1930 | -
rxn00371: Formate:NAD+ oxidoreductase | Formate + NAD → NADH + CO2 | cytosol | 1.17.1.9, 1.2.1.2 | peg_1056 | -
rxn00006: hydrogen-peroxide:hydrogen-peroxide oxidoreductase | 2 H2O2 → 2 H2O + O2 | cytosol | 1.11.1.21, 1.11.1.6 | peg_579 | -

Genes: GAP, peg_1468, peg_1056, peg_1930, peg_579